One subsystem of PC9.15_draft (dr-richard-barker/Myco_tissue_RNAseq), a genome-scale metabolic model of an organism or community that the file does not name: 6 reactions and 12 genes.
The model file names no subsystems; reactions are grouped by the subsystem or pathway that their identifiers have in BiGG, VMH, KEGG or MetaCyc, so a group may be only a fragment of its pathway.

1. L-Pipecolate:oxygen 1,6-oxidoreductase, EC 1.5.3.7
   L-Pipecolate + O2 => delta1-Piperideine-6-L-carboxylate + H2O2 + H+  (cytosol)
   Genes: KAJ8695427.1

2. 5-Aminopentanoate:2-oxoglutarate aminotransferase, EC 2.6.1.48
   5-Aminopentanoate + 2-Oxoglutarate <=> 5-Oxopentanoate + L-Glutamate  (cytosol)
   Genes: KAJ8692294.1

3. 4-Trimethylammoniobutanal:NAD+ 1-oxidoreductase, EC 1.2.1.3, 1.2.1.47
   4-Trimethylammoniobutanal + H2O + NAD <=> gamma-butyrobetaine + NADH + 2 H+  (cytosol)
   Genes: KAJ8689677.1 or KAJ8689691.1 or KAJ8689692.1 or KAJ8693843.1 or KAJ8696414.1 or KAJ8696415.1 or KAJ8698209.1

4. N6,N6,N6-Trimethyl-L-lysine,2-oxoglutarate:oxygen oxidoreductase (3-hydroxylating), EC 1.14.11.8
   N6,N6,N6-Trimethyl-L-lysine + O2 + 2-Oxoglutarate => 3-Hydroxy-N6,N6,N6-trimethyl-L-lysine + CO2 + Succinate  (cytosol)
   Genes: KAJ8692812.1

5. Glutaryl-CoA:dihydrolipoamide S-succinyltransferase, EC 2.3.1.61
   Glutaryl-CoA + Dihydrolipoamide => S-Glutaryldihydrolipoamide-E + CoA + H+  (cytosol)
   Genes: KAJ8693751.1

6. butanoyl-CoA:NADP+ 2,3-oxidoreductase, EC 1.3.1.38, 1.3.1.86
   NADP + Butyryl-CoA <=> NADPH + H+ + Crotonyl-CoA  (cytosol)
   Genes: KAJ8692308.1

Genes: KAJ8695427.1, KAJ8692294.1, KAJ8689677.1, KAJ8689691.1, KAJ8689692.1, KAJ8693843.1, KAJ8696414.1, KAJ8696415.1, KAJ8698209.1, KAJ8692812.1, KAJ8693751.1, KAJ8692308.1

Subsystem: Lysine degradation